Andres (Talon-Jost/SynCom): dTDP-sibirosamine biosynthesis
Organism: an organism or community that the file does not name
3 reactions and 3 genes.

reaction | equation | compartment | EC | gene rule | PMID
dTTP:alpha-D-glucose-1-phosphate thymidylyltransferase | Glucose-1-phosphate + TTP <=> PPi + dTDPglucose | cytosol | 2.7.7.24 | gnl_DSMZ_unitig_0_quiver_consensus_374879_374007 | -
dTDPglucose 4,6-hydro-lyase | dTDPglucose => H2O + dTDP-4-oxo-6-deoxy-D-glucose | cytosol | 4.2.1.46 | gnl_DSMZ_unitig_0_quiver_consensus_375955_374903 | -
dTDP-4-dehydro-6-deoxy-D-glucose 3,5-epimerase | dTDP-4-oxo-6-deoxy-D-glucose <=> dTDP-4-oxo-L-rhamnose | cytosol | 5.1.3.13 | gnl_DSMZ_unitig_0_quiver_consensus_374007_373468 | -

Genes: gnl_DSMZ_unitig_0_quiver_consensus_374879_374007, gnl_DSMZ_unitig_0_quiver_consensus_375955_374903, gnl_DSMZ_unitig_0_quiver_consensus_374007_373468